# Metabolic pathways - Nocardia huaxiensis (part 4 of 9)
KEGG pathway nhu01100
Organism: Nocardia huaxiensis (Prokaryotes > Bacteria > Actinomycetota > Nocardia)
Derived from the reference map by orthology, which does not show that the pathway is active here.

dTDP-L-Rha biosynthesis, Glc-1P => dTDP-L-Rha (module M00793, complete in this genome)
(1) D-Glucose 1-phosphate <=> dTDP-glucose. dTTP + D-Glucose 1-phosphate <=> Diphosphate + dTDP-glucose (R02328, EC 2.7.7.24). Catalysed by glucose-1-phosphate thymidylyltransferase: rfbA (H0264_02125).
(2) dTDP-glucose <=> dTDP-4-oxo-6-deoxy-D-glucose. dTDP-glucose <=> dTDP-4-oxo-6-deoxy-D-glucose + H2O (R06513, EC 4.2.1.46). Catalysed by dTDP-glucose 4,6-dehydratase: rfbB (H0264_02140).
(3) dTDP-4-oxo-6-deoxy-D-glucose <=> dTDP-4-dehydro-beta-L-rhamnose (R06514, EC 5.1.3.13). Catalysed by dTDP-4-dehydrorhamnose 3,5-epimerase: H0264_02120, H0264_19770.
(4) dTDP-4-dehydro-beta-L-rhamnose <=> dTDP-L-rhamnose. dTDP-L-rhamnose + NADP+ <=> dTDP-4-dehydro-beta-L-rhamnose + NADPH + H+ (R02777, EC 1.1.1.133). Catalysed by dTDP-4-dehydrorhamnose reductase: rfbD (H0264_12195).

Glycogen biosynthesis, glucose-1P => glycogen/starch (module M00854, complete in this genome)
(1) D-Glucose 1-phosphate <=> UDP-glucose. Reaction R00289 (H0264_09815, H0264_16620), as in step 3 of module M00549.
(2) UDP-glucose <=> Amylose. UDP-glucose + Amylose <=> UDP + Amylose (R00292, EC 2.4.1.11). Catalysed by glycogen synthase: H0264_33655.
(3) From the substrate of step 1: D-Glucose 1-phosphate <=> ADP-glucose. ATP + D-Glucose 1-phosphate <=> Diphosphate + ADP-glucose (R00948, EC 2.7.7.27). Catalysed by glucose-1-phosphate adenylyltransferase: glgC (H0264_11615).
(4) ADP-glucose <=> Amylose. Reaction R02421. No gene is listed for this step.
(5) Amylose <=> Starch (R02110, EC 2.4.1.18). Catalysed by 1,4-alpha-glucan branching enzyme: glgB (H0264_37080); 1,4-alpha-glucan branching enzyme: H0264_33650.

Lipoic acid biosynthesis, plants and bacteria, octanoyl-ACP => dihydrolipoyl-E2/H (module M00881, complete in this genome)
(1) Octanoyl-[acp] <=> [Lipoyl-carrier protein E2]-N6-octanoyl-L-lysine. Octanoyl-[acp] + Lipoyl-carrier protein E2 <=> [Lipoyl-carrier protein E2]-N6-octanoyl-L-lysine + Acyl-carrier protein (R12427, EC 2.3.1.181). Catalysed by lipoyl(octanoyl) transferase: lipB (H0264_15650).
(2) [Lipoyl-carrier protein E2]-N6-octanoyl-L-lysine <=> Enzyme N6-(dihydrolipoyl)lysine. [Lipoyl-carrier protein E2]-N6-octanoyl-L-lysine + [Fe-S] cluster scaffold protein carrying a [4Fe-4S]2+ cluster + 2 S-Adenosyl-L-methionine + 2 Reduced [2Fe-2S] ferredoxin + 8 H+ <=> Enzyme N6-(dihydrolipoyl)lysine + [Fe-S] cluster scaffold protein + 2 Hydrogen sulfide + 4 Fe2+ + 2 L-Methionine + 2 5'-Deoxyadenosine + 2 Oxidized [2Fe-2S] ferredoxin (R12423, EC 2.8.1.8). Catalysed by lipoyl synthase: lipA (H0264_15645).
(3) From the substrate of step 1: Octanoyl-[acp] <=> [Glycine cleavage system H]-N6-octanoyl-L-lysine. Octanoyl-[acp] + Glycine cleavage system H <=> [Glycine cleavage system H]-N6-octanoyl-L-lysine + Acyl-carrier protein (R12428, EC 2.3.1.181). Catalysed by lipoyl(octanoyl) transferase: lipB.
(4) [Glycine cleavage system H]-N6-octanoyl-L-lysine <=> Dihydrolipoylprotein. [Glycine cleavage system H]-N6-octanoyl-L-lysine + [Fe-S] cluster scaffold protein carrying a [4Fe-4S]2+ cluster + 2 S-Adenosyl-L-methionine + 2 Reduced [2Fe-2S] ferredoxin + 8 H+ <=> Dihydrolipoylprotein + [Fe-S] cluster scaffold protein + 2 Hydrogen sulfide + 4 Fe2+ + 2 L-Methionine + 2 5'-Deoxyadenosine + 2 Oxidized [2Fe-2S] ferredoxin (R12424, EC 2.8.1.8). Catalysed by lipoyl synthase: lipA.

Serine biosynthesis, glycerate-3P => serine (module M00020, complete in this genome)
(1) 3-Phospho-D-glycerate <=> 3-Phosphonooxypyruvate. 3-Phospho-D-glycerate + NAD+ <=> 3-Phosphonooxypyruvate + NADH + H+ (R01513, EC 1.1.1.95). Catalysed by D-3-phosphoglycerate dehydrogenase / 2-oxoglutarate reductase: H0264_33085.
(2) 3-Phosphonooxypyruvate <=> O-Phospho-L-serine. O-Phospho-L-serine + 2-Oxoglutarate <=> 3-Phosphonooxypyruvate + L-Glutamate (R04173, EC 2.6.1.52). Catalysed by phosphoserine aminotransferase: H0264_04905.
(3) O-Phospho-L-serine <=> L-Serine. O-Phospho-L-serine + H2O <=> L-Serine + Orthophosphate (R00582, EC 3.1.3.3). Catalysed by phosphoserine phosphatase: serB (H0264_33795).

C10-C20 isoprenoid biosynthesis, bacteria (module M00364, complete in this genome)
(1) Dimethylallyl diphosphate + Isopentenyl diphosphate <=> Geranyl diphosphate. Dimethylallyl diphosphate + Isopentenyl diphosphate <=> Diphosphate + Geranyl diphosphate (R01658, EC 2.5.1.1). Catalysed by geranylgeranyl diphosphate synthase, type I: H0264_13610, H0264_16270, H0264_16440, H0264_22915.
(2) Geranyl diphosphate + Isopentenyl diphosphate <=> trans,trans-Farnesyl diphosphate. Geranyl diphosphate + Isopentenyl diphosphate <=> Diphosphate + trans,trans-Farnesyl diphosphate (R02003, EC 2.5.1.10). Catalysed by geranylgeranyl diphosphate synthase, type I: H0264_13610, H0264_16270, H0264_16440, H0264_22915.
(3) trans,trans-Farnesyl diphosphate + Isopentenyl diphosphate <=> Geranylgeranyl diphosphate. trans,trans-Farnesyl diphosphate + Isopentenyl diphosphate <=> Diphosphate + Geranylgeranyl diphosphate (R02061, EC 2.5.1.29). Catalysed by geranylgeranyl diphosphate synthase, type I: H0264_13610, H0264_16270, H0264_16440, H0264_22915.

Proline biosynthesis, glutamate => proline (module M00015, complete in this genome)
(1) L-Glutamate <=> L-Glutamyl 5-phosphate. ATP + L-Glutamate <=> ADP + L-Glutamyl 5-phosphate (R00239, EC 2.7.2.11). Catalysed by glutamate 5-kinase: H0264_34625.
(2) L-Glutamyl 5-phosphate <=> L-Glutamate 5-semialdehyde. L-Glutamate 5-semialdehyde + Orthophosphate + NADP+ <=> L-Glutamyl 5-phosphate + NADPH + H+ (R03313, EC 1.2.1.41). Catalysed by glutamate-5-semialdehyde dehydrogenase: H0264_34165.
(3) L-Glutamate 5-semialdehyde <=> (S)-1-Pyrroline-5-carboxylate. L-Glutamate 5-semialdehyde <=> (S)-1-Pyrroline-5-carboxylate + H2O (R03314). Non-enzymatic.
(4) (S)-1-Pyrroline-5-carboxylate <=> L-Proline. L-Proline + NADP+ <=> (S)-1-Pyrroline-5-carboxylate + NADPH + H+ (R01251, EC 1.5.1.2). Catalysed by pyrroline-5-carboxylate reductase: H0264_08350.

Propanoyl-CoA metabolism, propanoyl-CoA => succinyl-CoA (module M00741, complete in this genome)
(1) Propanoyl-CoA <=> (S)-Methylmalonyl-CoA. ATP + Propanoyl-CoA + HCO3- <=> ADP + Orthophosphate + (S)-Methylmalonyl-CoA (R01859, EC 6.4.1.3). Catalysed by acetyl-CoA/propionyl-CoA/long-chain acyl-CoA carboxylase, biotin carboxylase, biotin carboxyl carrier protein: H0264_07115; acetyl-CoA/propionyl-CoA carboxylase carboxyl transferase subunit: H0264_15060; propionyl-CoA/long-chain acyl-CoA carboxylase carboxyl transferase subunit: H0264_07090; acyl-CoA carboxylase epsilon subunit: H0264_07095.
(2) (S)-Methylmalonyl-CoA <=> (R)-Methylmalonyl-CoA. (R)-Methylmalonyl-CoA <=> (S)-Methylmalonyl-CoA (R02765, EC 5.1.99.1). Catalysed by methylmalonyl-CoA/ethylmalonyl-CoA epimerase: mce (H0264_37100).
(3) (R)-Methylmalonyl-CoA <=> Succinyl-CoA (R00833, EC 5.4.99.2). Catalysed by methylmalonyl-CoA mutase: scpA (H0264_25160), H0264_25165.

Dissimilatory nitrate reduction, nitrate => ammonia (module M00530, complete in this genome)
(1) Nitrate <=> Nitrite. Nitrite + Acceptor + H2O <=> Nitrate + Reduced acceptor (R00798, EC 1.7.99.-). Catalysed by nitrate reductase / nitrite oxidoreductase, alpha subunit: H0264_12735, H0264_24130; nitrate reductase / nitrite oxidoreductase, beta subunit: narH (H0264_12730), narH (H0264_24125); nitrate reductase gamma subunit: narI (H0264_12720), narI (H0264_24115). Alternatively: Nitrate + Hydroquinone <=> Nitrite + Quinone + H2O (R09497, EC 1.7.5.1). Catalysed by nitrate reductase / nitrite oxidoreductase, alpha subunit: H0264_12735, H0264_24130; nitrate reductase / nitrite oxidoreductase, beta subunit: narH; nitrate reductase gamma subunit: narI.
(2) Nitrite <=> Ammonia. Ammonia + 3 NAD+ + 2 H2O <=> Nitrite + 3 NADH + 3 H+ (R00787, EC 1.7.1.15). Catalysed by nitrite reductase (NADH) large subunit: nirB (H0264_12640); nitrite reductase (NADH) small subunit: nirD (H0264_12645).

Pyruvate oxidation, pyruvate => acetyl-CoA (module M00307, complete in this genome)
(1) Pyruvate + Thiamin diphosphate => 2-(alpha-Hydroxyethyl)thiamine diphosphate. Pyruvate + Thiamin diphosphate <=> 2-(alpha-Hydroxyethyl)thiamine diphosphate + CO2 (R00014, EC 1.2.4.1, 2.2.1.6). Catalysed by pyruvate dehydrogenase E1 component subunit alpha: pdhA (H0264_25045); pyruvate dehydrogenase E1 component subunit beta: H0264_25040; pyruvate dehydrogenase E1 component: aceE (H0264_15085); acetolactate synthase I/II/III large subunit: H0264_00415, H0264_33240; acetolactate synthase I/III small subunit: ilvN.
(2) 2-(alpha-Hydroxyethyl)thiamine diphosphate + Enzyme N6-(lipoyl)lysine <=> [Dihydrolipoyllysine-residue acetyltransferase] S-acetyldihydrolipoyllysine + Thiamin diphosphate (R03270, EC 1.2.4.1). Catalysed by pyruvate dehydrogenase E1 component subunit alpha: pdhA; pyruvate dehydrogenase E1 component subunit beta: H0264_25040; pyruvate dehydrogenase E1 component: aceE.
(3) [Dihydrolipoyllysine-residue acetyltransferase] S-acetyldihydrolipoyllysine => Acetyl-CoA + Enzyme N6-(dihydrolipoyl)lysine. Acetyl-CoA + Enzyme N6-(dihydrolipoyl)lysine <=> CoA + [Dihydrolipoyllysine-residue acetyltransferase] S-acetyldihydrolipoyllysine (R02569, EC 2.3.1.12). Catalysed by pyruvate dehydrogenase E2 component (dihydrolipoyllysine-residue acetyltransferase): sucB (H0264_15670), H0264_25035.
* Alternative to steps 1-3: Pyruvate <=> Acetyl-CoA. Pyruvate + CoA + NAD+ <=> Acetyl-CoA + CO2 + NADH + H+ (R00209, EC 1.2.1.104). Catalysed by pyruvate dehydrogenase E1 component subunit alpha: pdhA; pyruvate dehydrogenase E1 component subunit beta: H0264_25040; pyruvate dehydrogenase E1 component: aceE; dihydrolipoyl dehydrogenase: lpdA; pyruvate dehydrogenase E2 component (dihydrolipoyllysine-residue acetyltransferase): sucB, H0264_25035. Alternatively: 2 Reduced ferredoxin + Acetyl-CoA + CO2 + 2 H+ <=> 2 Oxidized ferredoxin + Pyruvate + CoA (R01196, EC 1.2.7.11). Catalysed by 2-oxoglutarate/2-oxoacid ferredoxin oxidoreductase subunit alpha: H0264_27880; 2-oxoglutarate/2-oxoacid ferredoxin oxidoreductase subunit beta: H0264_27875.
(4) Enzyme N6-(dihydrolipoyl)lysine <=> Enzyme N6-(lipoyl)lysine. Reaction R07618 (lpdA), as in step 6 of module M00009.

Phosphatidylethanolamine (PE) biosynthesis, PA => PS => PE (module M00093, complete in this genome)
(1) Phosphatidate <=> CDP-diacylglycerol. CTP + Phosphatidate <=> Diphosphate + CDP-diacylglycerol (R01799, EC 2.7.7.41). Catalysed by phosphatidate cytidylyltransferase: H0264_32215.
(2) CDP-diacylglycerol <=> Phosphatidylserine. CDP-diacylglycerol + L-Serine <=> CMP + Phosphatidylserine (R01800, EC 2.7.8.8). Catalysed by CDP-diacylglycerol---serine O-phosphatidyltransferase: pssA (H0264_37255).
(3) Phosphatidylserine <=> Phosphatidylethanolamine. Phosphatidylserine <=> Phosphatidylethanolamine + CO2 (R02055, EC 4.1.1.65). Catalysed by phosphatidylserine decarboxylase: H0264_37250.

GDP-Man biosynthesis, Fru-6P => GDP-Man (module M01000, complete in this genome)
(1) D-Fructose 6-phosphate <=> D-Mannose 6-phosphate. D-Mannose 6-phosphate <=> D-Fructose 6-phosphate (R00772, EC 5.3.1.8). Catalysed by mannose-6-phosphate isomerase: manA (H0264_12240).
(2) D-Mannose 6-phosphate <=> D-Mannose 1-phosphate (R01818, EC 5.4.2.8). Catalysed by phosphomannomutase: H0264_06925, H0264_12250.
(3) D-Mannose 1-phosphate <=> GDP-mannose. GTP + D-Mannose 1-phosphate <=> Diphosphate + GDP-mannose (R00885, EC 2.7.7.13). Catalysed by mannose-1-phosphate guanylyltransferase: H0264_12205.

GABA biosynthesis, eukaryotes, putrescine => GABA (module M00135, complete in this genome)
(1) Putrescine <=> N-Acetylputrescine. Reaction R01156. No gene is listed for this step.
(2) N-Acetylputrescine <=> N4-Acetylaminobutanal. N-Acetylputrescine + H2O + Oxygen <=> N4-Acetylaminobutanal + Ammonia + Hydrogen peroxide (R04025, EC 1.4.3.4). Catalysed by monoamine oxidase: H0264_16100.
(3) N4-Acetylaminobutanal <=> 4-Acetamidobutanoate. N4-Acetylaminobutanal + NAD+ + H2O <=> 4-Acetamidobutanoate + NADH + H+ (R05050, EC 1.2.1.3). Catalysed by aldehyde dehydrogenase (NAD+): H0264_00240, H0264_02950.
(4) 4-Acetamidobutanoate <=> 4-Aminobutanoate. Reaction R01987. No gene is listed for this step.

Phosphate acetyltransferase-acetate kinase pathway, acetyl-CoA => acetate (module M00579, complete in this genome)
(1) Acetyl-CoA <=> Acetyl phosphate. Acetyl-CoA + Orthophosphate <=> CoA + Acetyl phosphate (R00230, EC 2.3.1.8). Catalysed by phosphate acetyltransferase: pta (H0264_37570).
(2) Acetyl phosphate <=> Acetate. ATP + Acetate <=> ADP + Acetyl phosphate (R00315, EC 2.7.2.1). Catalysed by acetate kinase: H0264_37565.

Proline degradation, proline => glutamate (module M00970, complete in this genome)
(1) L-Proline <=> (S)-1-Pyrroline-5-carboxylate. L-Proline + Quinone <=> (S)-1-Pyrroline-5-carboxylate + Hydroquinone (R01253, EC 1.5.5.2). Catalysed by proline dehydrogenase: H0264_11465.
(2) (S)-1-Pyrroline-5-carboxylate <=> L-Glutamate 5-semialdehyde. L-Glutamate 5-semialdehyde <=> (S)-1-Pyrroline-5-carboxylate + H2O (R03314). Non-enzymatic.
(3) L-Glutamate 5-semialdehyde <=> L-Glutamate. L-Glutamate 5-semialdehyde + NADP+ + H2O <=> L-Glutamate + NADPH + H+ (R13148, EC 1.2.1.88). Catalysed by 1-pyrroline-5-carboxylate dehydrogenase: pruA (H0264_11460).

UDP-Galf biosynthesis, UDP-Glc => UDP-Galf (module M01004, complete in this genome)
(1) UDP-glucose <=> UDP-alpha-D-galactose (R00291, EC 5.1.3.2). Catalysed by UDP-glucose 4-epimerase: H0264_08365, H0264_19810, H0264_24045, galE (H0264_29910).
(2) UDP-alpha-D-galactose <=> UDP-alpha-D-galactofuranose (R00505, EC 5.4.99.9). Catalysed by UDP-galactopyranose mutase: glf (H0264_01840).

Meromycolic acid biosynthesis, initiation and elongation FAS II (KasA and KasB) (module M00886, partly present)
(1) Acetyl-CoA <=> Malonyl-CoA. Reaction R00742 (H0264_12495, H0264_07115, H0264_15060), as in step 1 of module M00885.
(2) Malonyl-CoA + Acyl-carrier protein <=> Malonyl-[acyl-carrier protein]. Reaction R01626 (H0264_15075, H0264_35910), as in step 2 of module M00885.
(3) Long-chain acyl-CoA + Malonyl-[acyl-carrier protein] => Long-chain 3-oxoacyl-[acyl-carrier protein]. Reaction R13257 (H0264_10545, H0264_37245, H0264_37850), as in step 3 of module M00885.
(4) From the product of step 2: Long-chain acyl-[acyl-carrier protein] + Malonyl-[acyl-carrier protein] => Long-chain 3-oxoacyl-[acyl-carrier protein]. Reaction R13258 (H0264_15065, H0264_21500, H0264_22775, H0264_30405, H0264_36750), as in step 4 of module M00885.
(5) Long-chain 3-oxoacyl-[acyl-carrier protein] => Long-chain (3R)-3-hydroxyacyl-[acyl-carrier protein]. Reaction R13259 (fabG), as in step 5 of module M00885.
(6) Long-chain (3R)-3-hydroxyacyl-[acyl-carrier protein] => Long-chain trans-2-enoyl-[acyl-carrier protein]. Reaction R13260 (hadB, H0264_25240), as in step 6 of module M00885.
(7) Long-chain trans-2-enoyl-[acyl-carrier protein] => Long-chain acyl-[acyl-carrier protein]. Reaction R13261 (fabI), as in step 7 of module M00885.
(8) From the product of step 2: Very-long-chain acyl-[acyl-carrier protein] + Malonyl-[acyl-carrier protein] => Very-long-chain 3-oxoacyl-[acyl-carrier protein]. Reaction R13262 (H0264_15065, H0264_21500, H0264_22775, H0264_30405, H0264_36750), as in step 8 of module M00885.
(9) Very-long-chain 3-oxoacyl-[acyl-carrier protein] => Very-long-chain (3R)-3-hydroxyacyl-[acyl-carrier protein]. Reaction R13263 (fabG), as in step 9 of module M00885.
(10) Very-long-chain (3R)-3-hydroxyacyl-[acyl-carrier protein] => Very-long-chain trans-2-enoyl-[acyl-carrier protein]. Reaction R13264 (hadB, H0264_25240), as in step 10 of module M00885.
(11) Very-long-chain trans-2-enoyl-[acyl-carrier protein] => Very-long-chain acyl-[acyl-carrier protein]. Reaction R13265 (fabI), as in step 11 of module M00885.
(12) From the product of step 2: Ultra-long-chain mono-unsaturated acyl-[acyl-carrier protein] + Malonyl-[acyl-carrier protein] <=> Ultra-long-chain mono-unsaturated 3-oxo-fatty acyl-[acyl-carrier protein]. Reaction R13266 (H0264_15065, H0264_21500, H0264_22775, H0264_30405, H0264_36750), as in step 12 of module M00885.
(13) Ultra-long-chain mono-unsaturated 3-oxo-fatty acyl-[acyl-carrier protein] <=> Ultra-long-chain mono-unsaturated (3R)-3-hydroxyacyl-[acyl-carrier protein]. Reaction R13267 (fabG), as in step 13 of module M00885.
(14) Ultra-long-chain mono-unsaturated (3R)-3-hydroxyacyl-[acyl-carrier protein] <=> Ultra-long-chain mono-unsaturated trans-2-enoyl-[acyl-carrier protein]. Reaction R13268 (hadB, H0264_25240), as in step 14 of module M00885.
(15) Ultra-long-chain mono-unsaturated trans-2-enoyl-[acyl-carrier protein] <=> Ultra-long-chain mono-unsaturated acyl-[acyl-carrier protein]. Reaction R13269 (fabI), as in step 15 of module M00885.
(16) From the product of step 2: Ultra-long-chain di-unsaturated acyl-[acyl-carrier protein] + Malonyl-[acyl-carrier protein] <=> Ultra-long-chain di-unsaturated 3-oxo-fatty acyl-[acyl-carrier protein]. Reaction R13270. No gene is listed for this step.
(17) Ultra-long-chain di-unsaturated 3-oxo-fatty acyl-[acyl-carrier protein] <=> Ultra-long-chain di-unsaturated (3R)-3-hydroxyacyl-[acyl-carrier protein]. Ultra-long-chain di-unsaturated (3R)-3-hydroxyacyl-[acyl-carrier protein] + NADP+ <=> Ultra-long-chain di-unsaturated 3-oxo-fatty acyl-[acyl-carrier protein] + NADPH + H+ (R13271, EC 1.1.1.-). Catalysed by meromycolic acid 3-oxoacyl-[acyl-carrier protein] reductase: fabG.
(18) Ultra-long-chain di-unsaturated (3R)-3-hydroxyacyl-[acyl-carrier protein] <=> Ultra-long-chain di-unsaturated trans-2-enoyl-[acyl-carrier protein]. Reaction R13272. No gene is listed for this step.
(19) Ultra-long-chain di-unsaturated trans-2-enoyl-[acyl-carrier protein] <=> Ultra-long-chain di-unsaturated acyl-[acyl-carrier protein]. Ultra-long-chain di-unsaturated acyl-[acyl-carrier protein] + NAD+ <=> Ultra-long-chain di-unsaturated trans-2-enoyl-[acyl-carrier protein] + NADH + H+ (R13273, EC 1.3.1.118). Catalysed by meromycolic acid enoyl-[acyl-carrier protein] reductase: fabI.

Reductive citrate cycle (Arnon-Buchanan cycle) (module M00173, partly present)
(1) Acetyl-CoA <=> Pyruvate. Reaction R01196 (H0264_27880, H0264_27875), as in the alternative to steps 1-3 of module M00307.
(2) Pyruvate <=> Phosphoenolpyruvate. ATP + Pyruvate + H2O <=> AMP + Phosphoenolpyruvate + Orthophosphate (R00199, EC 2.7.9.2). Catalysed by pyruvate, water dikinase: H0264_14670, H0264_21730, ppsA (H0264_25080). Alternatively: ATP + Pyruvate + Orthophosphate <=> AMP + Phosphoenolpyruvate + Diphosphate (R00206, EC 2.7.9.1). Catalysed by pyruvate, orthophosphate dikinase: H0264_34425.
(3) Phosphoenolpyruvate <=> Oxaloacetate. Orthophosphate + Oxaloacetate <=> H2O + Phosphoenolpyruvate + CO2 (R00345, EC 4.1.1.31). Catalysed by phosphoenolpyruvate carboxylase: ppc (H0264_29880).
* Alternative to steps 2-3: Pyruvate <=> Oxaloacetate. ATP + Pyruvate + HCO3- <=> ADP + Orthophosphate + Oxaloacetate (R00344, EC 6.4.1.1). Catalysed by pyruvate carboxylase: H0264_32885.
(4) Oxaloacetate <=> (S)-Malate. Reaction R00342 (H0264_27915), as in step 10 of module M00009.
(5) (S)-Malate <=> Fumarate. Reaction R01082 (H0264_20430, H0264_11130), as in step 9 of module M00009.
(6) Fumarate <=> Succinate. Reaction R02164 (H0264_00885, H0264_06850, H0264_00890, H0264_06845, sdhC, H0264_06855), as in step 8 of module M00009.
(7) Succinate <=> Succinyl-CoA. Reaction R00405 (sucD, sucC), as in step 7 of module M00009.
(8) Succinyl-CoA <=> 2-Oxoglutarate. Reaction R01197 (H0264_27880, H0264_27875), as in the alternative to steps 4-5 of module M00009.
(9) 2-Oxoglutarate <=> Isocitrate. Reaction R00267 (H0264_06675), as in step 3 of module M00009.
(10) Isocitrate <=> cis-Aconitate. Reaction R01900 (acnA), as in step 2 of module M00009.
(11) cis-Aconitate <=> Citrate. Reaction R01325 (acnA), as in step 2 of module M00009.
(12) Citrate <=> (3S)-Citryl-CoA. Reaction R01322. No gene is listed for this step.
(13) (3S)-Citryl-CoA <=> Oxaloacetate + Acetyl-CoA. Reaction R00354. No gene is listed for this step.

Cobalamin biosynthesis, aerobic, uroporphyrinogen III => precorrin 2 => cobyrinate a,c-diamide (module M00925, partly present)
(1) Uroporphyrinogen III <=> Precorrin 2. Reaction R03194 (cobA, H0264_08400), as in step 6 of module M00846.
(2) Precorrin 2 <=> Precorrin 3A. S-Adenosyl-L-methionine + Precorrin 2 <=> S-Adenosyl-L-homocysteine + Precorrin 3A + H+ (R03948, EC 2.1.1.130). Catalysed by precorrin-2 C20-methyltransferase / precorrin-3B C17-methyltransferase: H0264_20975.
(3) Precorrin 3A <=> Precorrin 3B. Precorrin 3A + Oxygen + NADH + H+ <=> Precorrin 3B + NAD+ + H2O (R05217, EC 1.14.13.83). Catalysed by precorrin-3B synthase: cobG (H0264_20995).
(4) Precorrin 3B <=> Precorrin 4. S-Adenosyl-L-methionine + Precorrin 3B <=> S-Adenosyl-L-homocysteine + Precorrin 4 (R05180, EC 2.1.1.131). Catalysed by precorrin-2 C20-methyltransferase / precorrin-3B C17-methyltransferase: H0264_20975.
(5) Precorrin 4 <=> Precorrin 5. S-Adenosyl-L-methionine + Precorrin 4 <=> S-Adenosyl-L-homocysteine + Precorrin 5 (R05181, EC 2.1.1.133). Catalysed by precorrin-4/cobalt-precorrin-4 C11-methyltransferase: cobM (H0264_09310).
(6) Precorrin 5 <=> Precorrin 6X. Precorrin 6X + Acetate + S-Adenosyl-L-homocysteine <=> Precorrin 5 + S-Adenosyl-L-methionine + H2O (R05219, EC 2.1.1.152). Catalysed by precorrin-6A synthase: H0264_09475.
(7) Precorrin 6X <=> Precorrin 6Y. Precorrin 6Y + NADP+ <=> Precorrin 6X + NADPH + H+ (R05150, EC 1.3.1.54). Catalysed by precorrin-6A/cobalt-precorrin-6A reductase: H0264_20940.
(8) Precorrin 6Y <=> Precorrin 8X. 2 S-Adenosyl-L-methionine + Precorrin 6Y <=> 2 S-Adenosyl-L-homocysteine + Precorrin 8X + CO2 (R05149, EC 2.1.1.132). Catalysed by precorrin-6B C5,15-methyltransferase / cobalt-precorrin-6B C5,C15-methyltransferase: cbiE (H0264_20930).
(9) Precorrin 8X <=> Hydrogenobyrinate (R05177, EC 5.4.99.61). Catalysed by precorrin-8X/cobalt-precorrin-8 methylmutase: H0264_20980.
(10) Hydrogenobyrinate <=> Hydrogenobyrinate a,c diamide. Hydrogenobyrinate + 2 L-Glutamine + 2 ATP + 2 H2O <=> Hydrogenobyrinate a,c diamide + 2 Orthophosphate + 2 L-Glutamate + 2 ADP (R05224, EC 6.3.5.9). Catalysed by cobyrinic acid a,c-diamide synthase: H0264_31895.
(11) Hydrogenobyrinate a,c diamide <=> Cob(II)yrinate a,c diamide. Hydrogenobyrinate a,c diamide + Cobalt ion + ATP + H2O <=> Cob(II)yrinate a,c diamide + Orthophosphate + ADP + H+ (R05227, EC 6.6.1.2). Catalysed by cobaltochelatase CobN: cobN (H0264_21005).

Heme biosynthesis, plants and bacteria, glutamate => heme (module M00121, partly present)
(1) L-Glutamate <=> L-Glutamyl-tRNA(Glu). tRNA(Glu) + L-Glutamate + ATP <=> L-Glutamyl-tRNA(Glu) + Diphosphate + AMP (R05578, EC 6.1.1.17). Catalysed by glutamyl-tRNA synthetase: gluQRS (H0264_02425), H0264_33060.
(2) L-Glutamyl-tRNA(Glu) <=> (S)-4-Amino-5-oxopentanoate. Reaction R04109 (H0264_08390), as in step 1 of module M00926.
(3) (S)-4-Amino-5-oxopentanoate <=> 5-Aminolevulinate. Reaction R02272 (hemL, H0264_19735), as in step 2 of module M00926.
(4) 5-Aminolevulinate <=> Porphobilinogen. Reaction R00036 (hemB), as in step 3 of module M00926.
(5) Porphobilinogen <=> Hydroxymethylbilane. Reaction R00084 (hemC), as in step 4 of module M00926.
(6) Hydroxymethylbilane <=> Uroporphyrinogen III. Reaction R03165 (H0264_08400), as in step 5 of module M00926.
(7) Uroporphyrinogen III <=> Coproporphyrinogen III. Reaction R03197 (hemE), as in step 6 of module M00926.
(8) Coproporphyrinogen III <=> Protoporphyrinogen IX. Reaction R03220 or R06895. No gene is listed for this step.
(9) Protoporphyrinogen IX <=> Protoporphyrin. Protoporphyrinogen IX + 3 Oxygen <=> Protoporphyrin + 3 Hydrogen peroxide (R03222, EC 1.3.3.4). Catalysed by protoporphyrinogen/coproporphyrinogen III oxidase: H0264_29340. Alternatively: Protoporphyrinogen IX + 3 Quinone <=> Protoporphyrin + 3 Hydroquinone (R09489, EC 1.3.5.3). Catalysed by menaquinone-dependent protoporphyrinogen oxidase: H0264_24740, H0264_24985, H0264_25060.
(10) Protoporphyrin <=> Heme. Protoporphyrin + Fe2+ <=> Heme + 2 H+ (R00310, EC 4.98.1.1). Catalysed by protoporphyrin/coproporphyrin ferrochelatase: H0264_25405.

Methionine biosynthesis, aspartate => homoserine => methionine (module M00017, partly present)
(1) L-Aspartate <=> 4-Phospho-L-aspartate. Reaction R00480 (H0264_02760), as in step 1 of module M00016.
(2) 4-Phospho-L-aspartate <=> L-Aspartate 4-semialdehyde. Reaction R02291 (H0264_02765), as in step 2 of module M00016.
(3) L-Aspartate 4-semialdehyde <=> L-Homoserine. Reaction R01773 (H0264_07535), as in step 3 of module M00018. Alternatively: Reaction R01775 (H0264_07535), as in step 3 of module M00018.
(4) L-Homoserine <=> O-Succinyl-L-homoserine. Succinyl-CoA + L-Homoserine <=> CoA + O-Succinyl-L-homoserine (R01777, EC 2.3.1.46). Catalysed by homoserine O-acetyltransferase/O-succinyltransferase: H0264_06640; homoserine O-succinyltransferase/O-acetyltransferase: H0264_15875.
(5) O-Succinyl-L-homoserine <=> L-Cystathionine. O-Succinyl-L-homoserine + L-Cysteine <=> L-Cystathionine + Succinate (R03260, EC 2.5.1.48). Catalysed by cystathionine gamma-synthase: H0264_10810, H0264_22495.
(6) From the product of step 3: L-Homoserine <=> O-Phospho-L-homoserine. Reaction R01771 (H0264_07545), as in step 4 of module M00018.
(7) O-Phospho-L-homoserine <=> L-Cystathionine. Reaction R13363. No gene is listed for this step.
(8) L-Cystathionine <=> L-Homocysteine. Reaction R01286. No gene is listed for this step.
(9) L-Homocysteine <=> L-Methionine. 5-Methyltetrahydrofolate + L-Homocysteine <=> Tetrahydrofolate + L-Methionine (R00946, EC 2.1.1.13). Catalysed by 5-methyltetrahydrofolate--homocysteine methyltransferase: metH (H0264_20525). Alternatively: 5-Methyltetrahydropteroyltri-L-glutamate + L-Homocysteine <=> Tetrahydropteroyltri-L-glutamate + L-Methionine (R04405, EC 2.1.1.14). Catalysed by 5-methyltetrahydropteroyltriglutamate--homocysteine methyltransferase: metE (H0264_08050), metE (H0264_25280).

Leucine degradation, leucine => acetoacetate + acetyl-CoA (module M00036, partly present)
(1) L-Leucine <=> 4-Methyl-2-oxopentanoate. L-Leucine + 2-Oxoglutarate <=> 4-Methyl-2-oxopentanoate + L-Glutamate (R01090, EC 2.6.1.42). Catalysed by branched-chain amino acid aminotransferase: H0264_15865.
(2) 4-Methyl-2-oxopentanoate + Enzyme N6-(lipoyl)lysine => [Dihydrolipoyllysine-residue (2-methylpropanoyl)transferase] S-(3-methylbutanoyl)dihydrolipoyllysine. 4-Methyl-2-oxopentanoate + Thiamin diphosphate <=> 3-Methyl-1-hydroxybutyl-ThPP + CO2 (R07601, EC 1.2.4.4). Catalysed by 2-oxoisovalerate dehydrogenase E1 component subunit alpha: pdhA (H0264_07325); 2-oxoisovalerate dehydrogenase E1 component subunit beta: H0264_07320; 2-oxoisovalerate dehydrogenase E1 component: H0264_27285. Then: 3-Methyl-1-hydroxybutyl-ThPP + Enzyme N6-(lipoyl)lysine <=> [Dihydrolipoyllysine-residue (2-methylpropanoyl)transferase] S-(3-methylbutanoyl)dihydrolipoyllysine + Thiamin diphosphate (R07602, EC 1.2.4.4). Catalysed by 2-oxoisovalerate dehydrogenase E1 component subunit alpha: pdhA; 2-oxoisovalerate dehydrogenase E1 component subunit beta: H0264_07320; 2-oxoisovalerate dehydrogenase E1 component: H0264_27285.
(3) [Dihydrolipoyllysine-residue (2-methylpropanoyl)transferase] S-(3-methylbutanoyl)dihydrolipoyllysine <=> 3-Methylbutanoyl-CoA + Enzyme N6-(dihydrolipoyl)lysine. 3-Methylbutanoyl-CoA + Enzyme N6-(dihydrolipoyl)lysine <=> CoA + [Dihydrolipoyllysine-residue (2-methylpropanoyl)transferase] S-(3-methylbutanoyl)dihydrolipoyllysine (R04097, EC 2.3.1.168). Catalysed by 2-oxoisovalerate dehydrogenase E2 component (dihydrolipoyl transacylase): H0264_07315.
(4) Enzyme N6-(dihydrolipoyl)lysine <=> Enzyme N6-(lipoyl)lysine. Reaction R07618 (lpdA), as in step 6 of module M00009.
(5) From the product of step 3: 3-Methylbutanoyl-CoA <=> 3-Methylcrotonyl-CoA. 3-Methylbutanoyl-CoA + FAD <=> 3-Methylcrotonyl-CoA + FADH2 (R04095, EC 1.3.8.7). Catalysed by acyl-CoA dehydrogenase: H0264_03585, H0264_13090, H0264_20050, H0264_24660, H0264_26525, H0264_36025, H0264_37335, H0264_37490.
(6) 3-Methylcrotonyl-CoA <=> 3-Methylglutaconyl-CoA. ATP + 3-Methylcrotonyl-CoA + HCO3- <=> ADP + Orthophosphate + 3-Methylglutaconyl-CoA (R04138, EC 6.4.1.4). Catalysed by 3-methylcrotonyl-CoA carboxylase alpha subunit: H0264_09225; 3-methylcrotonyl-CoA carboxylase beta subunit: H0264_09220.
(7) 3-Methylglutaconyl-CoA <=> (S)-3-Hydroxy-3-methylglutaryl-CoA. Reaction R02085. No gene is listed for this step.
(8) (S)-3-Hydroxy-3-methylglutaryl-CoA <=> Acetoacetate. (S)-3-Hydroxy-3-methylglutaryl-CoA <=> Acetyl-CoA + Acetoacetate (R01360, EC 4.1.3.4). Catalysed by hydroxymethylglutaryl-CoA lyase: H0264_12085, H0264_26065.

Menaquinone biosynthesis, chorismate (+ polyprenyl-PP) => menaquinol (module M00116, partly present)
(1) Chorismate <=> Isochorismate (R01717, EC 5.4.4.2). Catalysed by isochorismate synthase: H0264_00185, H0264_13985, H0264_16210.
(2) Isochorismate <=> 2-Succinyl-5-enolpyruvyl-6-hydroxy-3-cyclohexene-1-carboxylate. Isochorismate + 2-Oxoglutarate <=> 2-Succinyl-5-enolpyruvyl-6-hydroxy-3-cyclohexene-1-carboxylate + CO2 (R08165, EC 2.2.1.9). Catalysed by 2-succinyl-5-enolpyruvyl-6-hydroxy-3-cyclohexene-1-carboxylate synthase: H0264_08640.
(3) 2-Succinyl-5-enolpyruvyl-6-hydroxy-3-cyclohexene-1-carboxylate <=> (1R,6R)-6-Hydroxy-2-succinylcyclohexa-2,4-diene-1-carboxylate. Reaction R08166. No gene is listed for this step.
(4) (1R,6R)-6-Hydroxy-2-succinylcyclohexa-2,4-diene-1-carboxylate <=> 2-Succinylbenzoate. 2-Succinylbenzoate + H2O <=> (1R,6R)-6-Hydroxy-2-succinylcyclohexa-2,4-diene-1-carboxylate (R04031, EC 4.2.1.113). Catalysed by o-succinylbenzoate synthase: H0264_00560.
(5) 2-Succinylbenzoate <=> 2-Succinylbenzoyl-CoA. ATP + 2-Succinylbenzoate + CoA <=> AMP + Diphosphate + 2-Succinylbenzoyl-CoA (R04030, EC 6.2.1.26). Catalysed by o-succinylbenzoate---CoA ligase: H0264_08600, H0264_12780.
(6) 2-Succinylbenzoyl-CoA <=> 1,4-Dihydroxy-2-naphthoyl-CoA. 2-Succinylbenzoyl-CoA <=> 1,4-Dihydroxy-2-naphthoyl-CoA + H2O (R07263, EC 4.1.3.36). Catalysed by naphthoate synthase: H0264_08625.
(7) 1,4-Dihydroxy-2-naphthoyl-CoA <=> 1,4-Dihydroxy-2-naphthoate. 1,4-Dihydroxy-2-naphthoyl-CoA + H2O <=> 1,4-Dihydroxy-2-naphthoate + CoA (R07262, EC 3.1.2.28). Catalysed by 1,4-dihydroxy-2-naphthoyl-CoA hydrolase: H0264_20150.
(8) 1,4-Dihydroxy-2-naphthoate + all-trans-Polyprenyl diphosphate <=> Demethylmenaquinol. all-trans-Polyprenyl diphosphate + 1,4-Dihydroxy-2-naphthoate <=> Demethylmenaquinol + Diphosphate + CO2 (R10757, EC 2.5.1.74). Catalysed by 1,4-dihydroxy-2-naphthoate polyprenyltransferase: H0264_08570.
(9) Demethylmenaquinol <=> Menaquinol. Demethylmenaquinol + S-Adenosyl-L-methionine <=> Menaquinol + S-Adenosyl-L-homocysteine (R09736, EC 2.1.1.163). Catalysed by demethylmenaquinone methyltransferase / 2-methoxy-6-polyprenyl-1,4-benzoquinol methylase: H0264_08680.

Cobalamin biosynthesis, cobyrinate a,c-diamide => cobalamin (module M00122, partly present)
(1) Cob(II)yrinate a,c diamide <=> Adenosyl cobyrinate a,c diamide. 2 ATP + 2 Cob(II)yrinate a,c diamide + [Reduced NADPH---hemoprotein reductase] <=> 2 Triphosphate + 2 Adenosyl cobyrinate a,c diamide + [Oxidized NADPH---hemoprotein reductase] (R12184, EC 2.5.1.17). Catalysed by cob(I)alamin adenosyltransferase: H0264_07645; cob(I)alamin adenosyltransferase: cobO (H0264_31900).
(2) Adenosyl cobyrinate a,c diamide <=> Adenosyl cobyrinate hexaamide. Adenosyl cobyrinate a,c diamide + 4 L-Glutamine + 4 ATP + 4 H2O <=> Adenosyl cobyrinate hexaamide + 4 L-Glutamate + 4 Orthophosphate + 4 ADP (R05225, EC 6.3.5.10). Catalysed by adenosylcobyric acid synthase: H0264_31940.
(3) Adenosyl cobyrinate hexaamide <=> Adenosyl cobinamide. ATP + Adenosyl cobyrinate hexaamide + (R)-1-Aminopropan-2-ol <=> ADP + Orthophosphate + Adenosyl cobinamide (R07302, EC 6.3.1.10). Catalysed by adenosylcobinamide-phosphate synthase: H0264_15395.
(4) Adenosyl cobinamide <=> Adenosyl cobinamide phosphate. Reaction R05221 or R06558. No gene is listed for this step.
